Pantothenate and CoA biosynthesis in Lactobacillus crispatus
Subsystem of Lactobacillus crispatus strain JCM 5810 (Tjmoutinho/Lactobacillus), a genome-scale metabolic model of Lactobacillus crispatus. It holds 9 reactions and 4 genes.
The model file names no subsystems; reactions are grouped by the subsystem or pathway that their identifiers have in BiGG, VMH, KEGG or MetaCyc, so a group may be only a fragment of its pathway.

reaction | equation | compartment | EC | gene rule | PMID
ATP:pantothenate 4'-phosphotransferase | ATP + PAN ⇌ ADP + H+ + 4-phosphopantothenate | cytosol | 2.7.1.33 | 47770__SBML_DOT%SBML_DOT__peg_._1999 or 47770__SBML_DOT%SBML_DOT__peg_._1999 | -
(R)-4'-Phosphopantothenate:L-cysteine ligase | CTP + L-Cysteine + 4-phosphopantothenate → PPi + CMP + 2 H+ + (R)-4'-Phosphopantothenoyl-L-cysteine | cytosol | 6.3.2.5 | 47770__SBML_DOT%SBML_DOT__peg_._904 | -
ATP:pantothenate 4'-phosphotransferase | ATP + N-Pantothenoylcysteine ⇌ ADP + H+ + (R)-4'-Phosphopantothenoyl-L-cysteine | cytosol | 2.7.1.33 | 47770__SBML_DOT%SBML_DOT__peg_._1999 | -
N-[(R)-4'-Phosphopantothenoyl]-L-cysteine carboxy-lyase | H+ + (R)-4'-Phosphopantothenoyl-L-cysteine → CO2 + Phosphopantetheine | cytosol | 4.1.1.36 | 47770__SBML_DOT%SBML_DOT__peg_._904 and 47770__SBML_DOT%SBML_DOT__peg_._904 | -
ATP:pantetheine-4'-phosphate adenylyltransferase | ATP + Phosphopantetheine ⇌ PPi + Dephospho-CoA | cytosol | 2.7.7.3 | 47770__SBML_DOT%SBML_DOT__peg_._764 | -
ATP:dephospho-CoA 3'-phosphotransferase | ATP + Dephospho-CoA → ADP + CoA + H+ | cytosol | 2.7.1.24 | 47770__SBML_DOT%SBML_DOT__peg_._1486 | -
ATP:pantothenate 4'-phosphotransferase | ATP + Pantetheine ⇌ ADP + H+ + Phosphopantetheine | cytosol | 2.7.1.33, 2.7.1.34 | 47770__SBML_DOT%SBML_DOT__peg_._1999 | -
[Acyl-carrier-protein] 4'-pantetheine-phosphohydrolase | 2 H+ + Phosphopantetheine + apo-ACP → H2O + ACP | cytosol | 3.1.4.14 | - | -
(R)-4'-Phosphopantothenate:L-cysteine ligase | ATP + L-Cysteine + 4-phosphopantothenate → PPi + AMP + 2 H+ + (R)-4'-Phosphopantothenoyl-L-cysteine | cytosol | 6.3.2.5, 6.3.2.51 | 47770__SBML_DOT%SBML_DOT__peg_._904 | -